iHsaEC21_CLEAN_with_HMPV_VBOF (MSBIDynamics/HMPV-Host-VBOF): Triacylglycerol Synthesis
Organism: an organism or community that the file does not name
7 reactions and 14 genes.
The model file names no subsystems; reactions are grouped by the subsystem or pathway that their identifiers have in BiGG, VMH, KEGG or MetaCyc, so a group may be only a fragment of its pathway.

- R total Coenzyme A + Glycerol 3-phosphate -> lysophosphatidic acid (homo sapiens) + CoA in the CCO-CYTOSOL. glycerol-3-phosphate acyltransferase, encoded by GPAM.
- R total 2 coenzyme A + lysophosphatidic acid (homo sapiens) -> phosphatidic acid (homo sapiens) + CoA in the CCO-CYTOSOL. 1-acylglycerol-3-phosphate O-acyltransferase 1, encoded by AGPAT5 or AGPAT3 or AGPAT4 or AGPAT3 or AGPAT2 or AGPAT1 or GPAT4.
- phosphatidic acid (homo sapiens) + H2O -> Phosphate + a 1,2-diacyl-sn-glycerol in the CCO-CYTOSOL. phosphatidic acid phosphatase, encoded by PLPP2 or PLPP3 or PLPP1 or PLPP1.
- a 1,2-diacyl-sn-glycerol + R total 3 Coenzyme A -> triacylglycerol (homo sapiens) + CoA in the CCO-CYTOSOL. diacylglycerol acyltransferase, encoded by DGAT2 or DGAT1.
- triacylglycerol (homo sapiens) + H2O -> H+ + a 1,2-diacyl-sn-glycerol + a carboxylate in the CCO-CYTOSOL. lipase, encoded by LPL.
- a 1,2-diacyl-sn-glycerol + H2O -> monoacylglycerol 2 (homo sapiens) + H+ + a carboxylate in the CCO-CYTOSOL. lipase, encoded by LPL.
- monoacylglycerol 2 (homo sapiens) + H2O -> H+ + glycerol + R total 2 position in the CCO-CYTOSOL. lipase, encoded by MGLL or MGLL.

Genes: AGPAT5, AGPAT3, AGPAT4, AGPAT2, AGPAT1, GPAT4, DGAT2, DGAT1, GPAM, LPL, MGLL, PLPP2, PLPP3, PLPP1